Path2Models BMID000000140276: Glucosinolate biosynthesis
Organism: Parabacteroides distasonis (strain ATCC 8503 / DSM 20701 / NCTC 11152)
3 reactions and 2 genes.
The model assigns no subsystems; reactions are grouped by the KEGG pathway of their KEGG reaction, so a group may be only a fragment of its pathway. Arrows are two-way because the pipeline did not curate directions.

1. L-Valine:2-oxoglutarate aminotransferase (MNXR32586_i), EC 2.6.1.42, 2.6.1.6
   3-methyl-2-oxobutanoate + L-glutamate <=> L-valine zwitterion + 2-oxoglutarate  (intracellular)
   Genes: BDI_1775 or MetaCyc_GCNH_1770_MONOMER
   KEGG R01214

2. L-Isoleucine:2-oxoglutarate aminotransferase (MNXR31743_i), EC 2.6.1.42, 2.6.1.67
   2-oxoglutarate + L-isoleucine zwitterion <=> (S)-3-methyl-2-oxovalerate + L-glutamate  (intracellular)
   Genes: BDI_1775 or MetaCyc_GCNH_1770_MONOMER
   KEGG R02199

3. L-Leucine:2-oxoglutarate aminotransferase (MNXR31792_i), EC 2.6.1.42, 2.6.1.6, 2.6.1.67
   4-methyl-2-oxopentanoate + L-glutamate <=> L-leucine zwitterion + 2-oxoglutarate  (intracellular)
   Genes: BDI_1775 or MetaCyc_GCNH_1770_MONOMER
   KEGG R01090